Reactions with no subsystem in Blautia wexlerae (metagenomic species pangenome msp_0076) (part 1 of 3)
Subsystem of Gut microbiome atlas model msp_0076, a genome-scale metabolic model of Blautia wexlerae (metagenomic species pangenome msp_0076). It holds 491 reactions.

- NADH + H+ + CoA-disulfide -> NAD + 2 CoA in the cytosol. CoA:NAD+ oxidoreductase (EC 1.8.1.14), no gene assigned.
- Phosphate + PPi -> H2O + Triphosphate in the cytosol. Triphosphate phosphohydrolase (EC 3.6.1.25, 3.6.1.1), no gene assigned.
- ADP + H+ + Triphosphate -> ATP + PPi in the cytosol. ATP:polyphosphate phosphotransferase (EC 2.7.4.1), no gene assigned.
- AMP + H+ + Triphosphate <-> ADP + PPi in the cytosol. adenylate kinase (Inorganic triphosphate) (EC 2.7.4.3), no gene assigned.
- H2O + Adenosine 3-5-bisphosphate -> Phosphate + AMP + H+ in the cytosol. Adenosine 3',5'-bisphosphate 3'(2')-phosphohydrolase (EC 3.1.3.7), no gene assigned.
- NH3 + S-Inosyl-L-homocysteine -> H2O + S-Adenosyl-homocysteine + H+ in the cytosol. S-Adenosyl-L-homocysteine aminohydrolase (EC 3.5.4.28), no gene assigned.
- 2 S-Adenosyl-L-methionine + 2 H+ + Uroporphyrin III <-> 2 S-Adenosyl-homocysteine + Sirohydrochlorin in the cytosol. S-Adenosyl-L-methionine:uroporphyrin-III C-methyltransferase (EC 2.1.1.107), no gene assigned.
- S-Adenosyl-L-methionine + Cobalt-precorrin 2 <-> S-Adenosyl-homocysteine + H+ + Cobalt-precorrin 3 in the cytosol. S-adenosyl-L-methionine:cobalt-factor-II C20-methyltransferase (EC 2.1.1.151), no gene assigned.
- 2 S-Adenosyl-L-methionine + Cobalt-precorrin 6B <-> CO2 + 2 S-Adenosyl-homocysteine + H+ + Cobalt-precorrin 8 in the cytosol. precorrin-6Y C5,15-methyltransferase (decarboxylating) (EC 2.1.1.132), no gene assigned.
- 2 S-Adenosyl-L-methionine + UroporphyrinogenIII <-> 2 S-Adenosyl-homocysteine + 4 H+ + Sirohydrochlorin in the cytosol. uroporphyrinogen methyltransferase (EC 2.1.1.107), no gene assigned.
- 2 S-Adenosyl-L-methionine + dTDP-3-amino-3,4,6-trideoxy-D-glucose <-> 2 S-Adenosyl-homocysteine + dTDP-alpha-D-desosamine in the cytosol. S-adenosyl-L-methionine:dTDP-3-amino-3,4,6-trideoxy-D-glucoseN-methyltransferase (dTDP-D-desosamine-forming) (EC 2.1.1.-), no gene assigned.
- Fe2+ + Sirohydrochlorin <-> 2 H+ + Siroheme in the cytosol. sirohydrochlorin ferrochelatase, no gene assigned.
- 54.613 H2O + 59.98 ATP + 0.001787 NAD + 4.5e-05 NADH + 0.000335 NADPH + 0.000112 NADP + 0.000168 CoA + 0.01128 NH3 + 0.000223 FAD + 0.000223 Pyridoxal phosphate + 0.000223 S-Adenosyl-L-methionine + 0.000279 Acetyl-CoA + 0.2557 L-Glutamate + 0.000223 Heme + 0.003008 Mn2+ + 0.5953 Glycine + 0.003008 Zn2+ + 0.4991 L-Alanine + 0.2091 GTP + 0.3334 L-Lysine + 0.2342 L-Aspartate + 0.000223 GSH + 0.00376 Sulfate + 0.2874 L-Arginine + 0.1298 CTP + 0.2557 L-Glutamine + 0.2097 L-Serine + 0.000223 TPP + 0.003008 Cu2+ + 0.1493 L-Methionine + 0.1401 UTP + 0.004512 Ca2+ + 0.05523 L-Tryptophan + 0.18 L-Phenylalanine + 0.134 L-Tyrosine + 3.1e-05 Malonyl-CoA + 9.8e-05 Succinyl-CoA + 0.08899 L-Cysteine + 0.000223 Tetrahydrofolate + 0.004512 Cl- + 0.4378 L-Leucine + 0.02481 dATP + 0.03327 Putrescine + 0.0921 L-Histidine + 0.000223 5-10-Methylenetetrahydrofolate + 0.2148 L-Proline + 0.2342 L-Asparagine + 0.003008 Co2+ + 0.4119 L-Valine + 0.2465 L-Threonine + 0.000223 10-Formyltetrahydrofolate + 0.000223 Chorismate + 0.000223 Riboflavin + 0.02561 dGTP + 0.007519 Mg + 0.006744 Spermidine + 0.2823 L-Isoleucine + 0.000223 5-Methyltetrahydrofolate + 0.02561 dCTP + 0.02481 TTP + 0.000223 Siroheme + 5.5e-05 Bactoprenyl diphosphate + 0.006767 Fe2+ + 0.006767 fe3 + 0.001345 two linked disacharide tripeptide murein units (uncrosslinked, middle of chain) + 0.000605 two disacharide linked murein units, tripeptide crosslinked tetrapeptide (A2pm->D-ala) (middle of chain) + 0.005381 two linked disacharide tetrapeptide murein units (uncrosslinked, middle of chain) + 0.005448 two disacharide linked murein units, tetrapeptide corsslinked tetrapeptide (A2pm->D-ala) (middle of chain) + 0.000673 three disacharide linked murein units (tetrapeptide crosslinked tetrapeptide (A2pm->D-ala) & tetrapeptide corsslinked tetrapeptide (A2pm->D-ala)) (middle of chain) -> 59.81 ADP + 58.8062 Phosphate + 0.7498 PPi + 59.81 H+ + Biomass in the cytosol. Biomass_Bacteria, no gene assigned.
- H2O + H+ + 2,3-Diaminopropionate -> 2 NH3 + Pyruvate in the cytosol. 2,3-Diaminopropionate ammonia-lyase (EC 4.3.1.15), no gene assigned.
- TPP + ALCTT <-> Pyruvate + 2-Hydroxyethyl-ThPP in the cytosol. 2-Acetolactate pyruvate-lyase (carboxylating) (EC 2.2.1.6), no gene assigned.
- CoA + Pyruvate + Oxidizedferredoxin -> CO2 + Acetyl-CoA + H+ + Reducedferredoxin in the cytosol. rxn05938 (EC 1.2.7.1), no gene assigned.
- Acetyl-CoA + Maltose -> CoA + Acetyl-maltose in the cytosol. Acetyl-CoA:maltose O-acetyltransferase (EC 2.3.1.79), no gene assigned.
- Acetyl-CoA + Glutaconic acid <-> Acetate + Glutaconyl-1-CoA in the cytosol. (E)-Glutaconate CoA-transferase (EC 2.8.3.12), no gene assigned.
- Acetate + Acyl-CoA <-> Acetyl-CoA + Alkanate in the cytosol. Acyl-CoA:acetate CoA-transferase (EC 2.8.3.8), no gene assigned.
- Acetyl-CoA + beta-D-Galactoside -> CoA + 6-Acetyl-beta-D-galactoside in the cytosol. Acyl-CoA:beta-D-galactoside 6-acetyltransferase (EC 2.3.1.18), no gene assigned.
- Acetyl-CoA + 2-Arylethylamine -> CoA + N-Acetyl-2-arylethylamine in the cytosol. acetyl-CoA:2-arylethylamine N-acetyltransferase (EC 2.3.1.87), no gene assigned.
- Acetyl-CoA + Carboxybiotin-carboxyl-carrier protein -> Malonyl-CoA + Holo-[carboxylase] in the cytosol. Acetyl-CoA:carbon-dioxide ligase (ADP-forming) (EC 6.4.1.2), no gene assigned.
- ATP + H2CO3 + Holo-[carboxylase] <-> ADP + Phosphate + H+ + Carboxybiotin-carboxyl-carrier protein in the cytosol. biotin-carboxyl-carrier-protein:carbon-dioxide ligase (ADP-forming) (EC 6.3.4.14), no gene assigned.
- Acetyl-CoA + D-Glucose -> CoA + 6-Acetyl-D-glucose in the cytosol. D-glucose O-acetyltransferase (EC 2.3.1.79), no gene assigned.
- Acetyl-CoA + Hexanoate <-> Acetate + Hexanoyl-CoA in the cytosol. Acetyl-CoA:hexanoate-CoA transferase (EC 2.8.3.8), no gene assigned.
- Acetyl-CoA + Spermidine -> CoA + H+ + N8-Acetylspermidine in the cytosol. Spermidine acetyltransferase (N8) (EC 2.3.1.57), no gene assigned.
- 2 Acetyl-CoA + Spermine -> 2 CoA + 2 H+ + N1,N12-Diacetylspermine in the cytosol. Spermidine acetyltransferase (spermine) (EC 2.3.1.57), no gene assigned.
- Acetyl-CoA + Phosphinothricin <-> CoA + N-Acetylphinothricin in the cytosol. acetyl-CoA:phosphinothricin N-acetyltransferase (EC 2.3.1.183), no gene assigned.
- 2 L-Glutamate + Oxidizedferredoxin <-> 2-Oxoglutarate + L-Glutamine + 2 H+ + Reducedferredoxin in the cytosol. L-Glutamate:ferredoxin oxidoreductase (transaminating) (EC 1.4.7.1), no gene assigned.
- 2-Oxoglutarate + 4-Hydroxy-L-glutamate <-> L-Glutamate + 4-Hydroxy-2-oxoglutarate in the cytosol. 4-Hydroxy-L-glutamate:2-oxoglutarate aminotransferase (EC 2.6.1.23, 2.6.1.1), no gene assigned.
- ATP + L-Glutamate + 10-Formyltetrahydrofolate -> ADP + Phosphate + H+ + 10-Formyl-THF-L-glutamate in the cytosol. 10-Formyltetrahydrofolate:L-glutamate ligase (ADP-forming) (EC 6.3.2.12, 6.3.2.17), no gene assigned.
- ATP + L-Glutamate + 10-Formyl-THF-L-glutamate -> ADP + Phosphate + H+ + 10-Formyl-THF-polyglutamate in the cytosol. 10-Formyltetrahydrofolyl L-glutamate:L-glutamate gamma-ligase (EC 6.3.2.17), no gene assigned.
- L-Glutamate + Aromatic oxo acid -> 2-Oxoglutarate + 3 H+ + Aromatic amino acid in the cytosol. Aromatic-amino-acid:2-oxoglutarate aminotransferase (EC 2.6.1.57), no gene assigned.
- NADPH + CO2 + 2-Oxoglutarate -> NADP + 2 H+ + Oxalosuccinate in the cytosol. Oxalosuccinate:NADP+ oxidoreductase (decarboxylating) (EC 1.1.1.42), no gene assigned.
- CO2 + H+ + Succinyl-CoA + Reducedferredoxin <-> CoA + 2-Oxoglutarate + Oxidizedferredoxin in the cytosol. 2-oxoglutarate synthase (rev) (EC 1.2.7.3), no gene assigned.
- NADH + 2-Oxoglutarate + H+ -> NAD + 2-Hydroxyglutarate in the cytosol. rxn11732 (EC 1.1.1.95), no gene assigned.
- 2 Oxidizedferredoxin + H2 -> 2 H+ + 2 Reducedferredoxin in the cytosol. Reduced ferredoxin:H+ oxidoreductase (EC 1.12.7.2), no gene assigned.
- 7 H+ + Sulfite + 3 Reducedferredoxin -> 3 H2O + H2S + 3 Oxidizedferredoxin in the cytosol. Hydrogen-sulfide:ferredoxin oxidoreductase (EC 1.8.7.1), no gene assigned.
- 2 S-Adenosyl-L-methionine + 2 H2S + Protein N6-(octanoyl)lysine -> 2 L-Methionine + 2 5'-Deoxyadenosine + Protein N6-(lipoyl)lysine in the cytosol. protein N6-(octanoyl)lysine:sulfur sulfurtransferase (EC 2.8.1.8), no gene assigned.
- S-Adenosyl-L-methionine + Dihydroflavodoxin + [Formate C-acetyltransferase]-glycine <-> L-Methionine + 5'-Deoxyadenosine + Flavodoxin semiquinone + [Formate C-acetyltransferase]-glycin-2-yl radical in the cytosol. Formate acetyltransferase-glycine (EC 1.97.1.4), no gene assigned.
- H2O + L-Methionine + trdox <-> trdrd + L-Methionine (S)-S-oxide in the cytosol. L-methionine:thioredoxin-disulfide S-oxidoreductase (EC 1.8.4.11, 1.8.4.13), no gene assigned.
- H2S2O3 + O-Acetyl-L-serine + trdrd -> Acetate + Sulfite + L-Cysteine + trdox in the cytosol. cysteine synthase (Thiosulfate) (EC 4.2.99.8, 2.5.1.47, 2.5.1.49), no gene assigned.
- Glycine + H+ + L-Cysteine + D-Xylulose5-phosphate + O-Acetyl-L-homoserine -> 3 H2O + CO2 + NH3 + Pyruvate + Acetate + GABA + 4-Methyl-5--2-phosphoethyl-thiazole in the cytosol. thiazole phosphate synthesis (xylulose 5-phosphate), yeast-specific, no gene assigned.
- Pyruvate + H+ + Protein N-pros-phosphohistidine -> Phosphoenolpyruvate + Protein histidine in the cytosol. Phosphoenolpyruvate:protein-L-histidine N-pros-phosphotransferase (EC 2.7.3.9), no gene assigned.
- Phosphoenolpyruvate + CDP -> Pyruvate + CTP in the cytosol. CTP:pyruvate O2-phosphotransferase (EC 2.7.1.40), no gene assigned.
- CoA + Pyruvate + FMN + H+ -> CO2 + Acetyl-CoA + FMNH2 in the cytosol. PDH2 (EC 1.2.7.1), no gene assigned.
- 5-10-Methylenetetrahydrofolate + dUMP + FMNH2 <-> FMN + Tetrahydrofolate + dTMP in the cytosol. TMDSf (EC 2.1.1.45), no gene assigned.
- NAD + Tetrahydrofolate -> NADH + 3 H+ + Folate in the cytosol. 5,6,7,8-Tetrahydrofolate:NAD+ oxidoreductase (EC 1.5.1.3), no gene assigned.
- NADP + Tetrahydrofolate -> NADPH + 3 H+ + Folate in the cytosol. 5,6,7,8-Tetrahydrofolate:NADP+ oxidoreductase (EC 1.5.1.3), no gene assigned.
- Pyruvate + dCTP <-> Phosphoenolpyruvate + dCDP in the cytosol. rxn90004 (EC 2.7.1.40), no gene assigned.
- UDP + Phosphoenolpyruvate -> Pyruvate + UTP in the cytosol. UTP:pyruvate O2-phosphotransferase (EC 2.7.1.40), no gene assigned.
- Pyruvate + TTP <-> Phosphoenolpyruvate + dTDP in the cytosol. rxn90005 (EC 2.7.1.40), no gene assigned.
- Phosphoenolpyruvate + IDP -> Pyruvate + ITP in the cytosol. ITP:pyruvate O2-phosphotransferase (EC 2.7.1.40), no gene assigned.
- ITP + D-fructose-6-phosphate -> IDP + D-fructose-1,6-bisphosphate in the cytosol. ITP:D-fructose-6-phosphate 1-phosphotransferase (EC 2.7.1.11), no gene assigned.
- AMP + ITP <-> ADP + IDP in the cytosol. adentylate kinase (ITP) (EC 2.7.4.3), no gene assigned.
- ITP + Sedoheptulose7-phosphate -> IDP + Sedoheptulose 1,7-bisphosphate in the cytosol. ITP:Sedoheptulose 7-phosphate 1-phosphotransferase (EC 2.7.1.11), no gene assigned.
- UTP + D-fructose-6-phosphate -> UDP + D-fructose-1,6-bisphosphate in the cytosol. UTP:D-fructose-6-phosphate 1-phosphotransferase (EC 2.7.1.11), no gene assigned.
- UTP + Sedoheptulose7-phosphate -> UDP + Sedoheptulose 1,7-bisphosphate in the cytosol. UTP:Sedoheptulose 7-phosphate 1-phosphotransferase (EC 2.7.1.11), no gene assigned.
- UTP + N-Acetyl-D-glucosamine1-phosphate <-> PPi + UDP-N-acetyl-D-galactosamine in the cytosol. UDP-N-acetylglucosamine diphosphorylase (EC 2.7.7.23), no gene assigned.
- H2O + UDP-N-acetyl-D-galactosamine -> UMP + N-Acetyl-D-galactosamine 1-phosphate in the cytosol. UDP-N-acetyl-D-galactosamine pyrophosphohydrolase (periplasm) (EC 3.6.1.45), no gene assigned.
- Undecaprenylphosphate + UDP-N-acetylmuramoyl-L-alanyl-D-glutamyl-L-lysyl-D-alanyl-D-alanine <-> UMP + N-acetylmuramoyl-L-alanyl-D-glutamyl-L-lysyl-D-alanyl-D-alanine-diphosphoundecaprenol in the cytosol. UDPMurAc(oyl-L-Ala-D-gamma-Glu-L-Lys-D-Ala-D-Ala):undecaprenyl- (EC 2.7.8.13), no gene assigned.
- UDP-N-acetylglucosamine + N-acetylmuramoyl-L-alanyl-D-glutamyl-L-lysyl-D-alanyl-D-alanine-diphosphoundecaprenol <-> UDP + Undecaprenyl-diphospho-N-acetylmuramoyl-(N-acetylglucosamine)-L-alanyl-D-glutamyl-L-lysyl-D-alanyl-D-alanine in the cytosol. UDP-N-acetylglucosamine-N-acetylmuramyl-(pentapeptide)pyrophosphoryl-undecaprenol N-acetylglucosamine transferase (EC 2.4.1.227), no gene assigned.
- ATP + NH3 + Undecaprenyl-diphospho-N-acetylmuramoyl-(N-acetylglucosamine)-L-alanyl-D-glutamyl-L-lysyl-D-alanyl-D-alanine -> ADP + Phosphate + H+ + Undecaprenyl-diphospho-N-acetylmuramoyl-(N-acetylglucosamine)-L-alanyl-D-glutaminyl-L-lysyl-D-alanyl-D-alanine in the cytosol. Undecaprenyl-diphospho-N-acetylmuramoyl-(N-acetylglucosamine)- (EC 6.3.1.2), no gene assigned.
- H2O + N-Acetyl-D-galactosamine 1-phosphate -> Phosphate + H+ + N-Acetyl-D-chondrosamine in the cytosol. N-acetyl-D-galactosamine 1-phosphatase (periplasm) (EC 3.1.3.10), no gene assigned.
- CTP + D-fructose-6-phosphate -> CDP + D-fructose-1,6-bisphosphate in the cytosol. CTP:D-fructose-6-phosphate 1-phosphotransferase (EC 2.7.1.11), no gene assigned.
- CTP + Sedoheptulose7-phosphate -> CDP + Sedoheptulose 1,7-bisphosphate in the cytosol. CTP:Sedoheptulose 7-phosphate 1-phosphotransferase (EC 2.7.1.11), no gene assigned.
- CTP + 1,2-didodecanoyl-sn-glycerol 3-phosphate <-> PPi + CDP-1,2-didodecanoylglycerol in the cytosol. CDP-diacylglycerol synthetase (n-C12:0) (EC 2.7.7.41), no gene assigned.
- Glycerol-3-phosphate + CDP-1,2-didodecanoylglycerol <-> CMP + Phosphatidylglycerophosphate didodecanoyl in the cytosol. Phosphatidylglycerol synthase (n-C12:0) (EC 2.7.8.5), no gene assigned.
- L-Serine + CDP-1,2-didodecanoylglycerol -> CMP + H+ + phosphatidylserine didodecanoyl in the cytosol. Phosphatidylserine syntase (n-C12:0) (EC 2.7.8.8), no gene assigned.
- 2 H+ + phosphatidylserine didodecanoyl <-> CO2 + phosphatidylethanolamine didodecanoyl in the cytosol. Phosphatidylserine decarboxylase (n-C12:0) (EC 4.1.1.65), no gene assigned.
- CTP + 1,2-ditetradecanoyl-sn-glycerol 3-phosphate <-> PPi + CDP-1,2-ditetradecanoylglycerol in the cytosol. CDP-diacylglycerol synthetase (n-C14:0) (EC 2.7.7.41), no gene assigned.
- Glycerol-3-phosphate + CDP-1,2-ditetradecanoylglycerol <-> CMP + Phosphatidylglycerophosphate ditetradecanoyl in the cytosol. Phosphatidylglycerol synthase (n-C14:0) (EC 2.7.8.5), no gene assigned.
- L-Serine + CDP-1,2-ditetradecanoylglycerol -> CMP + H+ + phosphatidylserine ditetradecanoyl in the cytosol. Phosphatidylserine syntase (n-C14:0) (EC 2.7.8.8), no gene assigned.
- 2 H+ + phosphatidylserine ditetradecanoyl <-> CO2 + phosphatidylethanolamine ditetradecanoyl in the cytosol. Phosphatidylserine decarboxylase (n-C14:0) (EC 4.1.1.65), no gene assigned.
- CTP + 1,2-ditetradec-7-enoyl-sn-glycerol 3-phosphate <-> PPi + CDP-1,2-ditetradec-7-enoylglycerol in the cytosol. CDP-diacylglycerol synthetase (n-C14:1) (EC 2.7.7.41), no gene assigned.
- Glycerol-3-phosphate + CDP-1,2-ditetradec-7-enoylglycerol <-> CMP + Phosphatidylglycerophosphate ditetradec-7-enoyl in the cytosol. Phosphatidylglycerol synthase (n-C14:1) (EC 2.7.8.5), no gene assigned.
- L-Serine + CDP-1,2-ditetradec-7-enoylglycerol -> CMP + H+ + phosphatidylserine ditetradec-7-enoyl in the cytosol. Phosphatidylserine syntase (n-C14:1) (EC 2.7.8.8), no gene assigned.
- 2 H+ + phosphatidylserine ditetradec-7-enoyl <-> CO2 + phosphatidylethanolamine ditetradec-7-enoyl in the cytosol. Phosphatidylserine decarboxylase (n-C14:1) (EC 4.1.1.65), no gene assigned.
- CTP + 1,2-dihexadecanoyl-sn-glycerol 3-phosphate <-> PPi + CDP-1,2-dihexadecanoylglycerol in the cytosol. CDP-diacylglycerol synthetase (n-C16:0) (EC 2.7.7.41), no gene assigned.
- Glycerol-3-phosphate + CDP-1,2-dihexadecanoylglycerol -> CMP + Phosphatidylglycerophosphate dihexadecanoyl in the cytosol. Phosphatidylglycerol synthase (n-C16:0) (EC 2.7.8.5), no gene assigned.
- L-Serine + CDP-1,2-dihexadecanoylglycerol -> CMP + H+ + phosphatidylserine dihexadecanoyl in the cytosol. Phosphatidylserine syntase (n-C16:0) (EC 2.7.8.8), no gene assigned.
- 2 H+ + phosphatidylserine dihexadecanoyl <-> CO2 + phosphatidylethanolamine dihexadecanoyl in the cytosol. Phosphatidylserine decarboxylase (n-C16:0) (EC 4.1.1.65), no gene assigned.
- CTP + 1,2-dihexadec-9-enoyl-sn-glycerol 3-phosphate <-> PPi + CDP-1,2-dihexadec-9-enoylglycerol in the cytosol. CDP-diacylglycerol synthetase (n-C16:1) (EC 2.7.7.41), no gene assigned.
- Glycerol-3-phosphate + CDP-1,2-dihexadec-9-enoylglycerol <-> CMP + Phosphatidylglycerophosphate dihexadec-9-enoyl in the cytosol. Phosphatidylglycerol synthase (n-C16:1) (EC 2.7.8.5), no gene assigned.
- L-Serine + CDP-1,2-dihexadec-9-enoylglycerol -> CMP + H+ + phosphatidylserine dihexadec-9-enoyl in the cytosol. Phosphatidylserine syntase (n-C16:1) (EC 2.7.8.8), no gene assigned.
- 2 H+ + phosphatidylserine dihexadec-9-enoyl <-> CO2 + phosphatidylethanolamine dihexadec-9enoyl in the cytosol. Phosphatidylserine decarboxylase (n-C16:1) (EC 4.1.1.65), no gene assigned.
- 2 S-Adenosyl-L-methionine + phosphatidylethanolamine dihexadec-9enoyl -> 2 S-Adenosyl-homocysteine + 3 H+ + cyclopropane phosphatidylethanolamine dihexadec-9,10-cyclo-anoyl in the cytosol. cyclopropane fatty acid synthase (Phosphatidylethanolamine, n-C16:0) (EC 2.1.1.79), no gene assigned.
- CTP + 1,2-dioctadecanoyl-sn-glycerol 3-phosphate <-> PPi + CDP-1,2-dioctadecanoylglycerol in the cytosol. CDP-diacylglycerol synthetase (n-C18:0) (EC 2.7.7.41), no gene assigned.
- Glycerol-3-phosphate + CDP-1,2-dioctadecanoylglycerol <-> CMP + Phosphatidylglycerophosphate dioctadecanoyl in the cytosol. Phosphatidylglycerol synthase (n-C18:0) (EC 2.7.8.5), no gene assigned.
- L-Serine + CDP-1,2-dioctadecanoylglycerol -> CMP + H+ + phosphatidylserine dioctadecanoyl in the cytosol. Phosphatidylserine syntase (n-C18:0) (EC 2.7.8.8), no gene assigned.
- 2 H+ + phosphatidylserine dioctadecanoyl <-> CO2 + phosphatidylethanolamine dioctadecanoyl in the cytosol. Phosphatidylserine decarboxylase (n-C18:0) (EC 4.1.1.65), no gene assigned.
- CTP + 1,2-dioctadec-11-enoyl-sn-glycerol 3-phosphate <-> PPi + CDP-1,2-dioctadec-11-enoylglycerol in the cytosol. CDP-diacylglycerol synthetase (n-C18:1) (EC 2.7.7.41), no gene assigned.
- Glycerol-3-phosphate + CDP-1,2-dioctadec-11-enoylglycerol <-> CMP + Phosphatidylglycerophosphate dioctadec-11-enoyl in the cytosol. Phosphatidylglycerol synthase (n-C18:1) (EC 2.7.8.5), no gene assigned.
- L-Serine + CDP-1,2-dioctadec-11-enoylglycerol -> CMP + H+ + phosphatidylserine dioctadec-11-enoyl in the cytosol. Phosphatidylserine syntase (n-C18:1) (EC 2.7.8.8), no gene assigned.
- 2 H+ + phosphatidylserine dioctadec-11-enoyl <-> CO2 + phosphatidylethanolamine dioctadec-11-enoyl in the cytosol. Phosphatidylserine decarboxylase (n-C18:1) (EC 4.1.1.65), no gene assigned.
- 2 S-Adenosyl-L-methionine + phosphatidylethanolamine dioctadec-11-enoyl -> 2 S-Adenosyl-homocysteine + 3 H+ + cyclopropane phosphatidylethanolamine dioctadec-11,12-cyclo-anoyl in the cytosol. cyclopropane fatty acid synthase (Phosphatidylethanolamine, n-C18:0) (EC 2.1.1.79), no gene assigned.
- CTP + flavodoxin (reduced) <-> H2O + dCTP + flavodoxin (oxidized) in the cytosol. ribonucleoside-triphosphate reductase (CTP) (flavodoxin), no gene assigned.
- NADPH + H+ + flavodoxin (oxidized) <-> NADP + flavodoxin (reduced) in the cytosol. flavodoxin reductase (NADPH) (EC 1.18.1.2), no gene assigned.
- ATP + flavodoxin (reduced) <-> H2O + dATP + flavodoxin (oxidized) in the cytosol. ribonucleoside-triphosphate reductase (ATP) (flavodoxin), no gene assigned.
- H+ + dATP + 3-Phosphoglycerate <-> dADP + 1,3-Bisphospho-D-glycerate in the cytosol. rxn90003 (EC 2.7.2.3), no gene assigned.
- H2O + 1,3-Bisphospho-D-glycerate -> Phosphate + 2 H+ + 3-Phosphoglycerate in the cytosol. 3-Phospho-D-glyceroyl phosphate phosphohydrolase (EC 3.6.1.7), no gene assigned.
- H+ + 3-Phosphoglycerate + dGTP <-> 1,3-Bisphospho-D-glycerate + dGDP in the cytosol. rxn90002 (EC 2.7.2.3), no gene assigned.
- CTP + Mevalonic acid -> CDP + 5-phosphomevalonate in the cytosol. mevalonate kinase (ctp) (EC 2.7.1.36), no gene assigned.
- CTP + L-Cysteine + 4-phosphopantothenate -> Phosphate + H+ + CDP + (R)-4'-Phosphopantothenoyl-L-cysteine in the cytosol. phosphopantothenate-cysteine ligase (EC 6.3.2.5), no gene assigned.
- CTP + 1,2-diisoheptadecanoyl-sn-glycerol 3-phosphate <-> PPi + CDP-1,2-diisoheptadecanoylglycerol in the cytosol. isoheptadecanoyl-phosphatidate cytidylyltransferase (EC 2.7.7.41), no gene assigned.
- L-Serine + CDP-1,2-diisoheptadecanoylglycerol -> CMP + H+ + Diisoheptadecanoylphosphatidylserine in the cytosol. isoheptadecanoyl-CDPdiacylglycerol-serine O-phosphatidyltransferase (EC 2.7.8.8), no gene assigned.
- Glycerol-3-phosphate + CDP-1,2-diisoheptadecanoylglycerol -> CMP + Diisoheptadecanoylphosphatidylglycerophosphate in the cytosol. isoheptadecanoyl-CDPdiacylglycerol:sn-glycerol-3-phosphate 3-phosphatidyltransferase (EC 2.7.8.5), no gene assigned.
- CTP + 1,2-dianteisoheptadecanoyl-sn-glycerol 3-phosphate <-> PPi + CDP-1,2-dianteisoheptadecanoylglycerol in the cytosol. anteisoheptadecanoyl-phosphatidate cytidylyltransferase (EC 2.7.7.41), no gene assigned.
- L-Serine + CDP-1,2-dianteisoheptadecanoylglycerol -> CMP + H+ + Dianteisoheptadecanoylphosphatidylserine in the cytosol. anteisoheptadecanoyl-CDPdiacylglycerol-serine O-phosphatidyltransferase (EC 2.7.8.8), no gene assigned.
- Glycerol-3-phosphate + CDP-1,2-dianteisoheptadecanoylglycerol -> CMP + Dianteisoheptadecanoylphosphatidylglycerophosphate in the cytosol. anteisoheptadecanoyl-CDPdiacylglycerol:sn-glycerol-3-phosphate 3-phosphatidyltransferase (EC 2.7.8.5), no gene assigned.
- CTP + 1,2-diisotetradecanoyl-sn-glycerol 3-phosphate <-> PPi + CDP-1,2-diisotetradecanoylglycerol in the cytosol. isotetradecanoyl-phosphatidate cytidylyltransferase (EC 2.7.7.41), no gene assigned.
- L-Serine + CDP-1,2-diisotetradecanoylglycerol -> CMP + H+ + Diisotetradecanoylphosphatidylserine in the cytosol. isotetradecanoyl-CDPdiacylglycerol-serine O-phosphatidyltransferase (EC 2.7.8.8), no gene assigned.
- Glycerol-3-phosphate + CDP-1,2-diisotetradecanoylglycerol -> CMP + Diisotetradecanoylphosphatidylglycerophosphate in the cytosol. isotetradecanoyl-CDPdiacylglycerol:sn-glycerol-3-phosphate 3-phosphatidyltransferase (EC 2.7.8.5), no gene assigned.
- CTP + 1,2-diisopentadecanoyl-sn-glycerol 3-phosphate <-> PPi + CDP-1,2-diisopentadecanoylglycerol in the cytosol. isopentadecanoyl-phosphatidate cytidylyltransferase (EC 2.7.7.41), no gene assigned.
- L-Serine + CDP-1,2-diisopentadecanoylglycerol -> CMP + H+ + Diisopentadecanoylphosphatidylserine in the cytosol. isopentadecanoyl-CDPdiacylglycerol-serine O-phosphatidyltransferase (EC 2.7.8.8), no gene assigned.
- Glycerol-3-phosphate + CDP-1,2-diisopentadecanoylglycerol -> CMP + Diisopentadecanoylphosphatidylglycerophosphate in the cytosol. isopentadecanoyl-CDPdiacylglycerol:sn-glycerol-3-phosphate 3-phosphatidyltransferase (EC 2.7.8.5), no gene assigned.
- CTP + 1,2-dianteisopentadecanoyl-sn-glycerol 3-phosphate <-> PPi + CDP-1,2-dianteisopentadecanoylglycerol in the cytosol. anteisopentadecanoyl-phosphatidate cytidylyltransferase (EC 2.7.7.41), no gene assigned.
- L-Serine + CDP-1,2-dianteisopentadecanoylglycerol -> CMP + H+ + Dianteisopentadecanoylphosphatidylserine in the cytosol. anteisopentadecanoyl-CDPdiacylglycerol-serine O-phosphatidyltransferase (EC 2.7.8.8), no gene assigned.
- Glycerol-3-phosphate + CDP-1,2-dianteisopentadecanoylglycerol -> CMP + Dianteisopentadecanoylphosphatidylglycerophosphate in the cytosol. anteisopentadecanoyl-CDPdiacylglycerol:sn-glycerol-3-phosphate 3-phosphatidyltransferase (EC 2.7.8.5), no gene assigned.
- CTP + 1,2-diisohexadecanoyl-sn-glycerol 3-phosphate <-> PPi + CDP-1,2-diisohexadecanoylglycerol in the cytosol. isohexadecanoyl-phosphatidate cytidylyltransferase (EC 2.7.7.41), no gene assigned.
- L-Serine + CDP-1,2-diisohexadecanoylglycerol -> CMP + H+ + Diisohexadecanoylphosphatidylserine in the cytosol. isohexadecanoyl-CDPdiacylglycerol-serine O-phosphatidyltransferase (EC 2.7.8.8), no gene assigned.
- Glycerol-3-phosphate + CDP-1,2-diisohexadecanoylglycerol -> CMP + Diisohexadecanoylphosphatidylglycerophosphate in the cytosol. isohexadecanoyl-CDPdiacylglycerol:sn-glycerol-3-phosphate 3-phosphatidyltransferase (EC 2.7.8.5), no gene assigned.
- H2O + trdox + Peptide-L-methionine <-> trdrd + Peptide-L-methionine (S)-S-oxide in the cytosol. peptide-L-methionine:thioredoxin-disulfide S-oxidoreductase (EC 1.8.4.11), no gene assigned.
- Ribonucleoside triphosphate + trdrd -> H2O + 2'-Deoxyribonucleoside triphosphate + trdox in the cytosol. 2'-Deoxyribonucleoside triphosphate:oxydized-thioredoxin (EC 1.17.4.2), no gene assigned.
- Phosphate + Glycine + 2 H+ + trdrd -> H2O + NH3 + Acetylphosphate + trdox in the cytosol. acetyl-phosphate ammonia:thioredoxin disulfide (EC 1.21.4.2), no gene assigned.
- NADP + H+ + Reducedferredoxin <-> NADPH + Oxidizedferredoxin in the cytosol. Ferredoxin:NADP+ oxidoreductase (EC 1.18.1.2), no gene assigned.
- CoA + 2-Oxobutyrate + Oxidizedferredoxin <-> CO2 + H+ + Propionyl-CoA + Reducedferredoxin in the cytosol. 2-oxobutanoate:ferredoxin 2-oxidoreductase (CoA-propionylating) (EC 1.2.7.1, 1.2.7.2), no gene assigned.
- 3 H2O + Selenide + 6 Oxidizedferredoxin <-> 6 H+ + Selenite + 6 Reducedferredoxin in the cytosol. Hydrogen-sulfide:ferredoxin oxidoreductase (EC 1.8.7.1), no gene assigned.
- AMP + Cytochrome c3+ + Selenite -> 2 H+ + Cytochrome c2+ + Adenylylselenate in the cytosol. AMP,sulfite:(acceptor) oxidoreductase (EC 1.8.99.2), no gene assigned.
- 2 Cytochrome c2+ + Adenylylselenate -> AMP + 2 Cytochrome c3+ + Selenite in the cytosol. AMP,sulfite:(acceptor) oxidoreductase (EC 1.8.99.2), no gene assigned.
- ATP + Adenylylselenate <-> ADP + H+ + 3'-Phosphoadenylylselenate in the cytosol. ATP:adenylylsulfate 3'-phosphotransferase (EC 2.7.1.25), no gene assigned.
- 2-Oxobutyrate + 2-Hydroxyethyl-ThPP -> TPP + 2-Aceto-2-hydroxybutanoate in the cytosol. (S)-2-Aceto-2-hydroxybutanoate pyruvate-lyase (carboxylating) (EC 2.2.1.6), no gene assigned.
- TPP + D-Xylulose5-phosphate <-> Glyceraldehyde3-phosphate + 2-(1,2-Dihydroxyethyl)-TPP in the cytosol. D-xylulose-5-phosphate:thiamin diphosphate (EC 2.2.1.1, 2.2.1.3), no gene assigned.
- TPP + Sedoheptulose7-phosphate <-> ribose-5-phosphate + 2-(1,2-Dihydroxyethyl)-TPP in the cytosol. D-Sedoheptulose-7-phosphate:thiamin diphosphate (EC 2.2.1.1), no gene assigned.
- ATP + D-Fructose -> ADP + D-fructose-6-phosphate in the cytosol. ATP:D-fructose 6-phosphotransferase (EC 2.7.1.1, 2.7.1.4), no gene assigned.
- PPi + D-fructose-6-phosphate -> Phosphate + H+ + D-fructose-1,6-bisphosphate in the cytosol. Pyrophosphate:D-fructose-6-phosphate 1-phosphotransferase (EC 2.7.1.90), no gene assigned.
- D-glucose-6-phosphate <-> D-fructose-6-phosphate in the cytosol. D-Glucose-6-phosphate ketol-isomerase (EC 5.3.1.9), no gene assigned.
- NADP + trans-1,2-Dihydrobenzene-1,2-diol -> NADPH + H+ + Catechol in the cytosol. trans-1,2-dihydrobenzene-1,2-diol:NADP+ oxidoreductase (EC 1.3.1.20), no gene assigned.
- H2O + Glycerophosphodiester -> Alcohol + Glycerol-3-phosphate in the cytosol. Glycerophosphodiester glycerophosphohydrolase (EC 3.1.4.46), no gene assigned.
- H2O + Alcohol + R-S-S-R -> 2 RSH + ROOH in the cytosol. thiol-containing-reductant:hydroperoxide oxidoreductase (EC 1.11.1.15), no gene assigned.
- 2 RSH + ROOH <-> H2O + ROH + R-S-S-R in the cytosol. thiol-containing-reductant:hydroperoxide oxidoreductase (EC 1.11.1.15), no gene assigned.
- Glycerol-3-phosphate + 0.1 Palmitoyl-CoA + 0.03 strcoa + 0.03 Myristoyl-CoA + 0.07 fa11coa + 0.17 fa12coa + 0.01 fa1coa + 0.2 fa3coa + 0.34 fa4coa + 0.05 fa6coa <-> CoA + 0.01 1ag3p_BS in the cytosol. G3POA_BS (EC 2.3.1.15), no gene assigned.
- Glycerol-3-phosphate + 0.1 Palmitoyl-CoA + 0.03 strcoa + 0.03 Myristoyl-CoA + 0.07 Iso-C17:0 CoA + 0.17 Anteiso-C17:0 CoA + 0.01 Iso-C14:0 CoA + 0.2 Iso-C15:0 CoA + 0.34 Anteiso-C15:0 CoA + 0.05 Iso-C16:0 CoA <-> CoA + 0.01 1ag3p_BS in the cytosol. glycerol-3-phosphate O-acyltransferase (EC 2.3.1.15), no gene assigned.
- Glycerol-3-phosphate + Dodecanoyl-ACP -> ACP + 1-dodecanoyl-sn-glycerol 3-phosphate in the cytosol. glycerol-3-phosphate acyltransferase (C12:0) (EC 2.3.1.15), no gene assigned.
- CoA + Myristoyl-ACP <-> Myristoyl-CoA + ACP in the cytosol. tetradecanoyl-ACP:[acyl-carrier-protein] transferase (EC 2.3.1.1), no gene assigned.
- Glycerol-3-phosphate + Myristoyl-CoA -> CoA + 1-tetradecanoyl-sn-glycerol 3-phosphate in the cytosol. myristoyl-glycerol-3-phosphate O-acyltransferase (EC 2.3.1.15), no gene assigned.
- Myristoyl-ACP + 1-tetradecanoyl-sn-glycerol 3-phosphate -> ACP + 1,2-ditetradecanoyl-sn-glycerol 3-phosphate in the cytosol. 1-tetradecanoyl-sn-glycerol 3-phosphate O-acyltransferase (n-C14:0) (EC 2.3.1.51), no gene assigned.
- Tetradecenoyl-ACP + 1-tetradec-7-enoyl-sn-glycerol 3-phosphate <-> ACP + 1,2-ditetradec-7-enoyl-sn-glycerol 3-phosphate in the cytosol. 1-tetradec-7-enoyl-sn-glycerol 3-phosphate O-acyltransferase (n-C14:1) (EC 2.3.1.51), no gene assigned.
- Octadecenoyl-ACP + 1-octadec-11-enoyl-sn-glycerol 3-phosphate <-> ACP + 1,2-dioctadec-11-enoyl-sn-glycerol 3-phosphate in the cytosol. 1-octadec-7-enoyl-sn-glycerol 3-phosphate O-acyltransferase (n-C18:1) (EC 2.3.1.51), no gene assigned.
- Glycerol-3-phosphate + Tetradecenoyl-ACP <-> ACP + 1-tetradec-7-enoyl-sn-glycerol 3-phosphate in the cytosol. glycerol-3-phosphate acyltransferase (C14:1) (EC 2.3.1.15), no gene assigned.
- Glycerol-3-phosphate + Octadecenoyl-ACP <-> ACP + 1-octadec-11-enoyl-sn-glycerol 3-phosphate in the cytosol. glycerol-3-phosphate acyltransferase (C18:1) (EC 2.3.1.15), no gene assigned.
- H2O + 1-octadec-11-enoyl-sn-glycerol 3-phosphate -> H+ + Glycerol-3-phosphate + octadecenoate in the cytosol. Lysophospholipase L1 (2-acylglycerophosphotidate, n-C18:1) (periplasm) (EC 3.1.1.5), no gene assigned.
- Glycerol-3-phosphate + Myristoyl-ACP -> ACP + 1-tetradecanoyl-sn-glycerol 3-phosphate in the cytosol. glycerol-3-phosphate acyltransferase (C14:0) (EC 2.3.1.15), no gene assigned.
- H2O + 1-tetradecanoyl-sn-glycerol 3-phosphate -> H+ + Glycerol-3-phosphate + Myristic acid in the cytosol. Lysophospholipase L1 (2-acylglycerophosphotidate, n-C14:0) (periplasm) (EC 3.1.1.5), no gene assigned.
- Glycerol-3-phosphate + Palmitoyl-ACP -> ACP + 1-hexadecanoyl-sn-glycerol 3-phosphate in the cytosol. glycerol-3-phosphate acyltransferase (C16:0) (EC 2.3.1.15), no gene assigned.